Cardiolipin Biosynthesis CL(16:0/18:2(9Z,11Z)/16:0/18:1(9Z)) (SMP0206340)

Organism: Homo sapiens
Category: Metabolite Pathway / Metabolic

Summary:
Cardiolipin (CL) is an important component of the inner mitochondrial membrane where it constitutes about 20% of the total lipid composition. It is essential for the optimal function of numerous enzymes that are involved in mitochondrial energy metabolism (Wikipedia). Cardiolipin biosynthesis occurs mainly in the mitochondria, but there also exists an alternative synthesis route for CDP-diacylglycerol that takes place in the endoplasmic reticulum. This second route may supplement this pathway. All membrane-localized enzymes are coloured dark green in the image. First, dihydroxyacetone phosphate (or glycerone phosphate) from glycolysis is used by the cytosolic enzyme glycerol-3-phosphate dehydrogenase [NAD(+)] to synthesize sn-glycerol 3-phosphate. Second, the mitochondrial outer membrane enzyme glycerol-3-phosphate acyltransferase esterifies an acyl-group to the sn-1 position of sn-glycerol 3-phosphate to form 1-acyl-sn-glycerol 3-phosphate (lysophosphatidic acid or LPA). Third, the enzyme 1-acyl-sn-glycerol-3-phosphate acyltransferase converts LPA into phosphatidic acid (PA or 1,2-diacyl-sn-glycerol 3-phosphate) by esterifying an acyl-group to the sn-2 position of the glycerol backbone. PA is then transferred to the inner mitochondrial membrane to continue cardiolipin synthesis. Fourth, magnesium-dependent phosphatidate cytidylyltransferase catalyzes the conversion of PA into CDP-diacylglycerol. Fifth, CDP-diacylglycerol--glycerol-3-phosphate 3-phosphatidyltransferase synthesizes phosphatidylglycerophosphate (PGP). Sixth, phosphatidylglycerophosphatase and protein-tyrosine phosphatase dephosphorylates PGP to form phosphatidylglycerol (PG). Last, cardiolipin synthase catalyzes the synthesis of cardiolipin by transferring a phosphatidyl group from a second CDP-diacylglycerol to PG. It requires a divalent metal cation cofactor.

Proteins:
Glycerol-3-phosphate dehydrogenase [NAD(+)], cytoplasmic (GPD1, P21695); 1-Acyl-sn-glycerol-3-phosphate acyltransferase epsilon (AGPAT5, Q9NUQ2); Phosphatidate cytidylyltransferase 2 (CDS2, O95674); CDP-diacylglycerol--glycerol-3-phosphate 3-phosphatidyltransferase, mitochondrial (PGS1, Q32NB8); Phosphatidylglycerophosphatase and protein-tyrosine phosphatase 1 (PTPMT1, Q8WUK0); Cardiolipin synthase (CRLS1, Q9UJA2); Glycerol-3-phosphate acyltransferase

Genes in the diagram:
GPAM

Metabolites:
(9Z,11Z)-Octadecadienoyl-CoA; CDP-DG(16:0/18:1(9Z)); Coenzyme A; Cytidine monophosphate; Cytidine triphosphate; Dihydroxyacetone phosphate; Glycerol 3-phosphate; Hydrogen Ion; LysoPA(16:0/0:0); NAD; NADH; PG(16:0/16:0); Phosphate; Pyrophosphate; Water

Reactions among these elements:
1. Dihydroxyacetone phosphate + NADH => Glycerol 3-phosphate + NAD; enzyme: Glycerol-3-phosphate dehydrogenase [NAD(+)], cytoplasmic (GPD1)

References:
PMID 16678169, PMID 21173190, PMID 22409430, PMID 18238778, PMID 16460752, PMID 24549054, PMID 7772607, PMID 14702039, PMID 17974005